Carotenoid biosynthesis in Neisseria gonorrhoeae NG-k51.05
Subsystem of 1247414.3 (emmamglass/Bacterial_Pathogens_GENRE_Database), a genome-scale metabolic model of Neisseria gonorrhoeae NG-k51.05. It holds 9 reactions and 5 genes.
The model file names no subsystems; reactions are grouped by the subsystem or pathway that their identifiers have in BiGG, VMH, KEGG or MetaCyc, so a group may be only a fragment of its pathway.
Identifiers like azo:azo1883 are KEGG genes, often of other species, which seem to stand in for this genome's matching genes.

reaction | equation | compartment | EC | gene rule | PMID
Prephytoene-Diphosphate Synthase | 2 Geranylgeranyl diphosphate => PPi + H+ + Prephytoene diphosphate | cytosol | 2.5.1.32, 2.5.1.99 | azo:azo1883 or ngo:NGO0830 | -
Prephytoene-Diphosphate Synthase | Prephytoene diphosphate <=> 15-cis-Phytoene + PPi + H+ | cytosol | 2.5.1.32 | azo:azo1883 or ngo:NGO0830 | -
15-cis-phytoene:plastoquinone oxidoreductase | 15-cis-Phytoene + Plastoquinone <=> (15Z,9'Z)-di-cis-phytofluene + Plastoquinol | cytosol | 1.3.5.5 | sva:SVA_2656 | -
15,9'-dicis-phytofluene:plastoquinone oxidoreductase | Plastoquinone + (15Z,9'Z)-di-cis-phytofluene <=> Plastoquinol + (6E,10Z,12E,14E,16Z,18E,20E,22Z,26E)-2,6,10,14,19,23,27,31-octamethyldotriaconta-2,6,10,12,14,16,18,20,22,26,30-undecaene | cytosol | 1.3.5.5 | sva:SVA_2656 | -
PSase | Prephytoene diphosphate <=> Phytoene + PPi + H+ | cytosol | 2.5.1.32 | azo:azo1883 or ngo:NGO0830 | -
15-Cis-Phytoene:Plastoquinone Oxidoreductase | Phytoene + A <=> Phytofluene + AH2 | cytosol | 1.3.5.5 | sva:SVA_2656 | -
4,4'-diaponeurosporenoate glucosyltransferase | 4,4'-Diaponeurosporenic acid => Glycosyl-4,4'-diaponeurosporenoate | cytosol | 2.4.1.- | tsh:Tsac_1197 | -
rxn07377 | 1'-Hydroxy-gamma-carotene => 1'-Hydroxy-gamma-carotene glucoside | cytosol | - | nox:C5F49_05895 | -
rxn07375 | Hydroxychlorobactene => Hydroxychlorobactene glucoside | cytosol | - | nox:C5F49_05895 | -

Genes: azo:azo1883, ngo:NGO0830, sva:SVA_2656, tsh:Tsac_1197, nox:C5F49_05895